SRR9205625.asm1 (Gibbons-Lab/2021_microbiome_course_data): Purine metabolism (De novo)
Organism: an organism or community that the file does not name
3 reactions and 4 genes.
The model file names no subsystems; reactions are grouped by the subsystem or pathway that their identifiers have in BiGG, VMH, KEGG or MetaCyc, so a group may be only a fragment of its pathway.

1. Phosphoribosylamine---glycine ligase (PPRGL), EC 6.3.4.13
   ATP + Glycine + 5-Phospho-beta-D-ribosylamine <-> ADP + N1-(5-Phospho-D-ribosyl)glycinamide + H+ + Phosphate  (cytosol)
   Genes: k141_20_14

2. Phosphoribosylformylglycinamidine cyclo-ligase (PRFGCL), EC 6.3.3.1
   ATP + 2-(Formamido)-N1-(5-phospho-D-ribosyl)acetamidine -> ADP + 5-amino-1-(5-phospho-D-ribosyl)imidazole + Phosphate + H+  (cytosol)
   Genes: k141_20_17

3. Phosphoribosylaminoimidazole carboxylase  ATP dependent (AIRC1)
   5-amino-1-(5-phospho-D-ribosyl)imidazole + ATP + CO2 + H2O -> 5-amino-1-(5-phospho-D-ribosyl)imidazole-4-carboxylate + ADP + 2 H+ + Phosphate  (cytosol)
   Genes: k141_20_21 and k141_20_22